# Cardiolipin Biosynthesis CL(18:0/18:1(9Z)/20:5(5Z,8Z,11Z,14Z,17Z)/20:5(5Z,8Z,11Z,14Z,17Z)) (SMP0084519, PW085537)

Organism: Caenorhabditis elegans
Category: Metabolic

## Summary
Cardiolipin (CL) is an important component of the inner mitochondrial membrane where it constitutes about 20% of the total lipid composition. It is essential for the optimal function of numerous enzymes that are involved in mitochondrial energy metabolism (Wikipedia). Cardiolipin biosynthesis occurs mainly in the mitochondria, but there also exists an alternative synthesis route for CDP-diacylglycerol that takes place in the endoplasmic reticulum. This second route may supplement this pathway. All membrane-localized enzymes are coloured dark green in the image. First, dihydroxyacetone phosphate (or glycerone phosphate) from glycolysis is used by the cytosolic enzyme glycerol-3-phosphate dehydrogenase [NAD(+)] to synthesize sn-glycerol 3-phosphate. Second, the mitochondrial outer membrane enzyme glycerol-3-phosphate acyltransferase esterifies an acyl-group to the sn-1 position of sn-glycerol 3-phosphate to form 1-acyl-sn-glycerol 3-phosphate (lysophosphatidic acid or LPA). Third, the enzyme 1-acyl-sn-glycerol-3-phosphate acyltransferase converts LPA into phosphatidic acid (PA or 1,2-diacyl-sn-glycerol 3-phosphate) by esterifying an acyl-group to the sn-2 position of the glycerol backbone. PA is then transferred to the inner mitochondrial membrane to continue cardiolipin synthesis. Fourth, magnesium-dependent phosphatidate cytidylyltransferase catalyzes the conversion of PA into CDP-diacylglycerol. Fifth, CDP-diacylglycerol--glycerol-3-phosphate 3-phosphatidyltransferase synthesizes phosphatidylglycerophosphate (PGP). Sixth, phosphatidylglycerophosphatase and protein-tyrosine phosphatase dephosphorylates PGP to form phosphatidylglycerol (PG). Last, cardiolipin synthase catalyzes the synthesis of cardiolipin by transferring a phosphatidyl group from a second CDP-diacylglycerol to PG.

## Proteins
Probable glycerol-3-phosphate dehydrogenase 2 (gpdh-2, P34517); Probable cardiolipin synthase (CMP-forming) (crls-1, O01916); Uncharacterized protein (F13D11.3, Q19388); CDP-diacylglycerol--glycerol-3-phosphate 3-phosphatidyltransferase (pgs-1, Q9BL79); Phosphatidate cytidylyltransferase (cdgs-1, P53439); Putative 1-acyl-sn-glycerol-3-phosphate acyltransferase acl-1 (acl-1, Q93841); Probable glycerol-3-phosphate acyltransferase, mitochondrial (acl-6, Q22949)

## Metabolites
CDP-DG(18:0/18:1(9Z)); CDP-DG(20:5(5Z,8Z,11Z,14Z,17Z)/20:5(5Z,8Z,11Z,14Z,17Z)); CL(18:0/18:1(9Z)/20:5(5Z,8Z,11Z,14Z,17Z)/20:5(5Z,8Z,11Z,14Z,17Z)); Coenzyme A; Cytidine monophosphate; Cytidine triphosphate; Dihydroxyacetone phosphate; Glycerol 3-phosphate; Hydrogen Ion; LPA(18:0/0:0); NAD; NADH; Oleoyl-CoA; PA(18:0/18:1(9Z)); PG(18:0/18:1(9Z)); PGP(18:0/18:1(9Z)); Phosphate; Pyrophosphate; Stearoyl-CoA; Water

## Reactions and transport
1. NADH + Dihydroxyacetone phosphate + Hydrogen Ion => NAD + Glycerol 3-phosphate; enzyme: Glycerol-3-phosphate dehydrogenase [NAD(+)], cytoplasmic (gpdh-2)
2. Stearoyl-CoA + Glycerol 3-phosphate => Coenzyme A + LPA(18:0/0:0); enzyme: Probable glycerol-3-phosphate acyltransferase, mitochondrial (acl-6)
3. LPA(18:0/0:0) + Oleoyl-CoA => Coenzyme A + PA(18:0/18:1(9Z)); enzyme: Putative 1-acyl-sn-glycerol-3-phosphate acyltransferase acl-1 (acl-1)
4. Transport: PA(18:0/18:1(9Z)) [Mitochondrial Outer Membrane] => PA(18:0/18:1(9Z)) [Mitochondrial Inner Membrane]
5. Cytidine triphosphate + PA(18:0/18:1(9Z)) => CDP-DG(18:0/18:1(9Z)) + Pyrophosphate; enzyme: Phosphatidate cytidylyltransferase (cdgs-1); EC 2.7.7.41
6. CDP-DG(18:0/18:1(9Z)) + Glycerol 3-phosphate => Cytidine monophosphate + PGP(18:0/18:1(9Z)); enzyme: CDP-diacylglycerol--glycerol-3-phosphate 3-phosphatidyltransferase (pgs-1); EC 2.7.8.5
7. Water + PGP(18:0/18:1(9Z)) => PG(18:0/18:1(9Z)) + Phosphate; enzyme: Uncharacterized protein (F13D11.3)
8. PG(18:0/18:1(9Z)) + CDP-DG(20:5(5Z,8Z,11Z,14Z,17Z)/20:5(5Z,8Z,11Z,14Z,17Z)) => Cytidine monophosphate + CL(18:0/18:1(9Z)/20:5(5Z,8Z,11Z,14Z,17Z)/20:5(5Z,8Z,11Z,14Z,17Z)); enzyme: Probable cardiolipin synthase (CMP-forming) (crls-1)

## Linked pathways
Glycolysis via Dihydroxyacetone phosphate